blankName (saracardoso/Metabolic_Models): Bile acid biosynthesis (part 2 of 2)
Organism: Homo sapiens
230 reactions and 97 genes.

117. MAR01693, EC 1.14.13.15
   3alpha,7alpha-dihydroxy-5beta-cholestan-26-al + NADPH + O2 → 3alpha,7alpha-dihydroxy-5beta-cholestanate + H2O + NADP+  (mitochondria)
   Genes: CYP27A1
   Evidence: PMID 1708392, 9660774 Closed in the default model.

118. RE1807M, EC 1.14.13.67
   3alpha,7alpha-dihydroxy-5beta-cholestan-26-al + H2O + NADP+ → 3alpha,7alpha-dihydroxy-5beta-cholestanate + 2 H+ + NADPH  (mitochondria)
   Genes: CYP27A1
   Evidence: PMID 9660774 Closed in the default model.

119. 5-Beta-Cytochrome P450, Family 27, Subfamily A, Polypeptide 1, EC 1.14.13.15
   5beta-cholestane-3alpha,7alpha,26-triol + H+ + NADPH + O2 → 3alpha,7alpha-dihydroxy-5beta-cholestan-26-al + 2 H2O + NADP+  (mitochondria)
   Genes: CYP27A1 Closed in the default model.

120. RE1804M, EC 1.5.3.11
   5beta-cholestane-3alpha,7alpha,26-triol + NAD+ → 3alpha,7alpha-dihydroxy-5beta-cholestan-26-al + H+ + NADH  (mitochondria)
   Genes: CYP27A1
   Evidence: PMID 9660774 Closed in the default model.

121. MAR01687, EC 1.14.15.15
   5beta-cholestane-3alpha,7alpha-diol + H+ + NADPH + O2 → 5beta-cholestane-3alpha,7alpha,27-triol + H2O + NADP+  (mitochondria)
   Genes: CYP27A1
   Evidence: PMID 11454857 Closed in the default model.

122. MAR01689, EC 1.14.15.15
   5beta-cholestane-3alpha,7alpha,27-triol + NAD+ → 3alpha,7alpha-dihydroxy-5beta-cholestan-27-al + H+ + NADH  (mitochondria)
   Genes: CYP27A1
   Evidence: PMID 9660774 Closed in the default model.

123. MAR01691, EC 1.14.13.15
   3alpha,7alpha-dihydroxy-5beta-cholestan-27-al + H2O + NADP+ → 3alpha,7alpha-dihydroxy-5beta-cholestanate + 2 H+ + NADPH  (mitochondria)
   Genes: CYP27A1
   Evidence: PMID 9660774 Closed in the default model.

124. MAR01699, EC 6.2.1.28, 6.2.1.7
   3alpha,7alpha-dihydroxy-5beta-cholestanate + ATP + CoA → 25(R)DHCA-CoA + AMP + PPi  (endoplasmic reticulum)
   Genes: SLC27A5 or SLC27A2
   Evidence: PMID 10198260, 12543708, 3183523 Closed in the default model.

125. MAR01700, EC 6.2.1.28, 6.2.1.7
   3alpha,7alpha-dihydroxy-5beta-cholestanate + ATP + CoA → 25(R)DHCA-CoA + AMP + PPi  (peroxisome)
   Genes: SLC27A5 or SLC27A2
   Evidence: PMID 10198260, 12543708, 3183523

126. MAR01703, EC 5.1.99.4
   25(R)DHCA-CoA → 25(S)DHCA-CoA  (peroxisome)
   Genes: AMACR
   Evidence: PMID 7649182, 11060344, 10655068 Closed in the default model.

127. MAR01704, EC 1.17.99.3
   25(S)DHCA-CoA + O2 → 3alpha,7alpha-dihydroxy-5beta-cholest-24-enoyl-CoA + H2O2  (peroxisome)
   Genes: ACOX2
   Evidence: PMID 8943006, 8387517 Closed in the default model.

128. MAR01706, EC 4.2.1.107
   3alpha,7alpha-dihydroxy-5beta-cholest-24-enoyl-CoA + H2O → (24R,25R)3alpha,7alpha,24-trihydroxy-5beta-cholestanoyl-CoA  (peroxisome)
   Genes: ACAA1 and EHHADH and HSD17B4
   Evidence: PMID 8902629

129. MAR01708, EC 4.2.1.107
   (24R,25R)3alpha,7alpha,24-trihydroxy-5beta-cholestanoyl-CoA + NAD+ → 3alpha,7alpha-dihydroxy-24-oxo-5beta-cholestanoyl coa + H+ + NADH  (peroxisome)
   Genes: ACAA1 and EHHADH and HSD17B4
   Evidence: PMID 8902629

130. MAR01710, EC 2.3.1.176, 2.3.1.154
   3alpha,7alpha-dihydroxy-24-oxo-5beta-cholestanoyl coa + CoA → chenodeoxycholoyl-CoA + propanoyl-CoA  (peroxisome)
   Genes: ACAA1 or SCP2 or MYO5B
   Evidence: PMID 1703300, 10706581

131. MAR01720, EC 2.3.1.65
   chenodeoxycholoyl-CoA + taurine → CoA + taurochenodeoxycholate  (peroxisome)
   Genes: BAAT
   Evidence: PMID 12810727, 6884990

132. Bile Acid Coenzyme A: Amino Acid N-Acyltransferase, EC 2.3.1.65
   chenodeoxycholoyl-CoA + glycine → CoA + glycochenodeoxycholate  (peroxisome)
   Genes: BAAT Closed in the default model.

133. Hydroxysteroid (17-Beta) Dehydrogenase 4
   (24R,25R)3alpha,7alpha,24-trihydroxy-5beta-cholestanoyl-CoA + 2 H+ + 2 NADPH + O2 → 3alpha,7alpha-dihydroxy-5beta-cholest-24-enoyl-CoA + 3 H2O + 2 NADP+  (peroxisome)
   Genes: HSD17B4

134. Acyl-Coenzyme A Oxidase 2, Branched Chain, EC 1.3.3.6
   3alpha,7alpha-dihydroxy-5beta-cholest-24-enoyl-CoA + FADH2 + 0.5 O2 → (24R,25R)3alpha,7alpha,24-trihydroxy-5beta-cholestanoyl-CoA + FAD  (peroxisome)
   Genes: ACOX2
   Evidence: PMID 11181649 Closed in the default model.

135. Peroxisomal Thiolase 2, EC 2.7.7.4
   7 3alpha,7alpha-dihydroxy-5beta-cholest-24-enoyl-CoA + 3 CO2 + 8 CoA + 2 H2O → 8 propanoyl-CoA + 7 Chenodeoxyglycocholoyl Coenzyme A  (peroxisome)
   Genes: SCP2
   Evidence: PMID 1703300

136. Bile Acid Coenzyme A: Amino Acid N-Acyltransferase, EC 2.3.1.65
   glycine + Chenodeoxyglycocholoyl Coenzyme A → CoA + glycochenodeoxycholate  (peroxisome)
   Genes: BAAT

137. Alpha-Methylacyl Coenzyme A Racemase (Reductase), EC 5.1.99.4
   25(R)DHCA-CoA + 0.5 O2 → 3alpha,7alpha-dihydroxy-5beta-cholest-24-enoyl-CoA + H2O  (peroxisome)
   Genes: AMACR

138. Propionyl Coenzyme A C2-Trimethyltridecanoyltransferase, EC 2.3.1.154
   25(R)DHCA-CoA + CoA + O2 → chenodeoxycholoyl-CoA + H2O + propanoyl-CoA  (peroxisome)
   Genes: SCP2
   Evidence: PMID 10706581

139. MAR01727, EC 6.2.1.7
   AMP + chenodeoxycholoyl-CoA + PPi → ATP + chenodiol + CoA  (endoplasmic reticulum)
   Genes: SLC27A5 or SLC27A2
   Evidence: PMID 10749848, 10884298, 15026425, 438652, 6173037 Closed in the default model.

140. MAR01735, EC 1.14.13.98
   cholesterol + H+ + NADPH + O2 → 24-hydroxycholesterol + H2O + NADP+  (cytosol)
   Genes: CYP46A1
   Evidence: PMID 14640697, 10377398

141. MAR01737, EC 1.14.13.99
   24-hydroxycholesterol + H+ + NADPH + O2 → cholest-5-ene-3beta,7alpha,24(S)-triol + H2O + NADP+  (cytosol)
   Genes: CYP39A1
   Evidence: PMID 10748047 Closed in the default model.

142. MAR01738, EC 1.1.1.181
   cholest-5-ene-3beta,7alpha,24(S)-triol + NAD+ → 4-cholesten-7alpha,24(S)-diol-3-one + H+ + NADH  (cytosol)
   Genes: HSD3B7
   Evidence: PMID 12679481, 11067870 Closed in the default model.

143. MAR01739, EC 1.14.13.95
   4-cholesten-7alpha,24(S)-diol-3-one + H+ + NADPH + O2 → 4-cholesten-7alpha,12alpha,24(S)-triol-3-one + H2O + NADP+  (cytosol)
   Genes: CYP8B1
   Evidence: PMID 10051404 Closed in the default model.

144. MAR01740, EC 1.3.1.3
   4-cholesten-7alpha,12alpha,24(S)-triol-3-one + H+ + NADPH → 5beta-cholestan-7alpha,12alpha,24(S)-triol-3-one + NADP+  (cytosol)
   Genes: AKR1D1
   Evidence: PMID 7508385 Closed in the default model.

145. MAR01742, EC 1.1.1.50
   5beta-cholestan-7alpha,12alpha,24(S)-triol-3-one + H+ + NADPH → 5beta-cholestan-3alpha,7alpha,12alpha,24(S)-tetrol + NADP+  (cytosol)
   Genes: AKR1C4
   Evidence: PMID 11158055 Closed in the default model.

146. MAR01741, EC 1.3.1.3
   4-cholesten-7alpha,24(S)-diol-3-one + H+ + NADPH → 5beta-cholestan-7alpha,24(S)-diol-3-one + NADP+  (cytosol)
   Genes: AKR1D1
   Evidence: PMID 7508385 Closed in the default model.

147. MAR01743, EC 1.1.1.50
   5beta-cholestan-7alpha,24(S)-diol-3-one + H+ + NADPH → 5beta-cholestan-3alpha,7alpha,24(S)-triol + NADP+  (cytosol)
   Genes: AKR1C4
   Evidence: PMID 11158055 Closed in the default model.

148. MAR01746, EC 1.14.13.15
   5beta-cholestan-3alpha,7alpha,12alpha,24(S)-tetrol + H+ + NADPH + O2 → 5beta-cholestan-3alpha,7alpha,12alpha,24(S),27-pentol + H2O + NADP+  (mitochondria)
   Genes: CYP27A1
   Evidence: PMID 1708392, 2019602, 9660774 Closed in the default model.

149. MAR01748, EC 1.14.13.15
   5beta-cholestan-3alpha,7alpha,12alpha,24(S),27-pentol + H+ + NADPH + O2 → 3alpha,7alpha,12alpha,24(S)-tetrahydroxy-5beta-cholestan-27-al + 2 H2O + NADP+  (mitochondria)
   Genes: CYP27A1
   Evidence: PMID 1708392, 9660774 Closed in the default model.

150. MAR01750, EC 1.14.13.15
   3alpha,7alpha,12alpha,24(S)-tetrahydroxy-5beta-cholestan-27-al + NADPH + O2 → H2O + NADP+ + tetraHCA  (mitochondria)
   Genes: CYP27A1
   Evidence: PMID 1708392, 9660774 Closed in the default model.

151. MAR01747, EC 1.14.13.15
   5beta-cholestan-3alpha,7alpha,24(S)-triol + H+ + NADPH + O2 → 5beta-cholestan-3alpha,7alpha,24(S),27-tetrol + H2O + NADP+  (mitochondria)
   Genes: CYP27A1
   Evidence: PMID 1708392, 2019602, 9660774 Closed in the default model.

152. MAR01749, EC 1.14.13.15
   5beta-cholestan-3alpha,7alpha,24(S),27-tetrol + H+ + NADPH + O2 → 3alpha,7alpha,24(S)-trihydroxy-5beta-cholestan-27-al + 2 H2O + NADP+  (mitochondria)
   Genes: CYP27A1
   Evidence: PMID 1708392, 9660774 Closed in the default model.

153. MAR01751, EC 1.14.13.15
   3alpha,7alpha,24(S)-trihydroxy-5beta-cholestan-27-al + NADPH + O2 → 3,7,24THCA + H2O + NADP+  (mitochondria)
   Genes: CYP27A1
   Evidence: PMID 1708392, 9660774 Closed in the default model.

154. MAR01754, EC 6.2.1.7
   ATP + CoA + tetraHCA → 25(R)TetraHCA-CoA + AMP + PPi  (cytosol)
   Genes: SLC27A5 or SLC27A2
   Evidence: PMID 10479480, 10749848, 11980911 Closed in the default model.

155. MAR01756, EC 6.2.1.7
   3,7,24THCA + ATP + CoA → 3,7,24THCA-CoA + AMP + PPi  (cytosol)
   Genes: SLC27A5 or SLC27A2
   Evidence: PMID 10479480, 10749848, 11980911 Closed in the default model.

156. MAR01760, EC 5.1.99.4
   25(R)TetraHCA-CoA → (24R,25R)3alpha,7alpha,12alpha,24-tetrahydroxy-5beta-cholestanoyl-CoA  (peroxisome)
   Genes: AMACR
   Evidence: PMID 7649182, 11060344, 10655068 Closed in the default model.

157. MAR01761, EC 5.1.99.4
   3,7,24THCA-CoA → (24R,25R)3alpha,7alpha,24-trihydroxy-5beta-cholestanoyl-CoA  (peroxisome)
   Genes: AMACR
   Evidence: PMID 7649182, 11060344, 10655068 Closed in the default model.

158. MAR01762, EC 1.14.13.15
   cholesterol + H+ + NADPH + O2 → 27-hydroxycholesterol + H2O + NADP+  (mitochondria)
   Genes: CYP27A1
   Evidence: PMID 1708392 Closed in the default model.

159. MAR01765, EC 1.14.13.100
   27-hydroxycholesterol + H+ + NADPH + O2 → cholest-5-ene-3beta,7alpha,27-triol + H2O + NADP+  (cytosol)
   Genes: CYP7B1
   Evidence: PMID 10588945 Closed in the default model.

160. MAR01766, EC 1.1.1.181
   cholest-5-ene-3beta,7alpha,27-triol + NAD+ → 4-cholesten-7alpha,27-diol-3-one + H+ + NADH  (cytosol)
   Genes: HSD3B7
   Evidence: PMID 12679481, 11067870 Closed in the default model.

161. MAR01767, EC 1.14.13.95
   4-cholesten-7alpha,27-diol-3-one + H+ + NADPH + O2 → 4-cholesten-7alpha,12alpha,27-triol-3-one + H2O + NADP+  (cytosol)
   Genes: CYP8B1
   Evidence: PMID 10051404 Closed in the default model.

162. MAR01768, EC 1.3.1.3
   4-cholesten-7alpha,12alpha,27-triol-3-one + H+ + NADPH → 5beta-cholestan-7alpha,12alpha,27-triol-3-one + NADP+  (cytosol)
   Genes: AKR1D1
   Evidence: PMID 7508385 Closed in the default model.

163. MAR01770, EC 1.1.1.50
   5beta-cholestan-7alpha,12alpha,27-triol-3-one + H+ + NADPH → 5beta-cholestane-3alpha,7alpha,12alpha,26-tetrol + NADP+  (cytosol)
   Genes: AKR1C4
   Evidence: PMID 11158055 Closed in the default model.

164. MAR01769, EC 1.3.1.3
   4-cholesten-7alpha,27-diol-3-one + H+ + NADPH → 5beta-cholestan-7alpha,27-diol-3-one + NADP+  (cytosol)
   Genes: AKR1D1
   Evidence: PMID 7508385 Closed in the default model.

165. MAR01771, EC 1.1.1.50
   5beta-cholestan-7alpha,27-diol-3-one + H+ + NADPH → 5beta-cholestane-3alpha,7alpha,26-triol + NADP+  (cytosol)
   Genes: AKR1C4
   Evidence: PMID 11158055 Closed in the default model.

166. MAR01776, EC 1.14.99.38
   cholesterol + H+ + NADPH + O2 → 25-hydroxycholesterol + H2O + NADP+  (endoplasmic reticulum)
   Genes: CH25H
   Evidence: PMID 9852097

167. MAR01777, EC 1.14.13.100
   25-hydroxycholesterol + H+ + NADPH + O2 → cholest-5-ene-3beta,7alpha,25-triol + H2O + NADP+  (endoplasmic reticulum)
   Genes: CYP7B1
   Evidence: PMID 10588945 Closed in the default model.

168. Cholest-5-Ene-3Beta, 7Alpha-Diol:NAD+ 3-Oxidoreductase Bile Acid Biosynthesis, EC 1.1.1.181
   25-hydroxycholesterol + NADP+ → 7alpha-hydroxycholest-4-en-3-one + H+ + NADPH  (endoplasmic reticulum)
   Genes: HSD3B7
   Evidence: PMID 12679481 Closed in the default model.

169. MAR01781, EC 1.14.99.38
   cholesterol + H+ + NADPH + O2 → 20-hydroxycholesterol + H2O + NADP+  (endoplasmic reticulum)
   Genes: CH25H
   Evidence: PMID 9852097

170. MAR01783, EC 1.1.1.145, 5.3.3.1
   20-hydroxycholesterol + NAD+ → 7alpha-hydroxycholest-4-en-3-one + H+ + NADH  (endoplasmic reticulum)
   Genes: HSD3B1 or HSD3B2
   Evidence: PMID 11067870, 11454857, 10599696, 1401999

171. MAR01784, EC 1.14.99.38
   cholesterol + H+ + NADPH + O2 → 26-hydroxycholesterol + H2O + NADP+  (mitochondria)
   Genes: CH25H
   Evidence: PMID 9852097

172. RE2814M, EC 3.5.1.14
   26-hydroxycholesterol + NAD+ ⇌ H+ + NADH + 7alpha-hydroxycholest-4-en-3-one  (mitochondria)

173. Steroid Delta-Isomerase, EC 5.3.3.1
   NAD+ + 20-hydroxycholesterol ⇌ H+ + NADH + 7alpha-hydroxycholest-4-en-3-one  (mitochondria)
   Genes: HSD3B1 or HSD3B2
   Evidence: PMID 10599696, 11067870, 11454857, 1401999

174. MAR01785, EC 1.14.99.38
   cholesterol + H+ + NADPH + O2 → 26-hydroxycholesterol + H2O + NADP+  (endoplasmic reticulum)
   Genes: CH25H
   Evidence: PMID 9852097

175. MAR01787
   26-hydroxycholesterol + NAD+ → 7alpha-hydroxycholest-4-en-3-one + H+ + NADH  (endoplasmic reticulum) Closed in the default model.

176. Oxysterol 7Alpha-Hydroxylase
   26-hydroxycholesterol + H+ + NADPH + O2 → H2O + NADP+ + cholest-5-ene-3beta,7alpha,27-triol  (endoplasmic reticulum)
   Genes: CYP7B1 Closed in the default model.

177. MAR01786, EC 1.14.99.38
   cholesterol + H+ + NADPH + O2 → 26-hydroxycholesterol + H2O + NADP+  (cytosol)
   Genes: CH25H
   Evidence: PMID 9852097

178. MAR01797, EC 1.14.13.-
   26-hydroxycholesterol + H+ + NADPH + O2 → cholest-5-ene-3beta,7alpha,27-triol + H2O + NADP+  (cytosol)
   Genes: CYP2E1 or CYP27A1
   Evidence: PMID 11181760, 11067870, 11454857 Closed in the default model.

179. MAR01802, EC 1.14.13.-
   5beta-cholestan-3alpha,7alpha,12alpha-triol + H+ + NADPH + O2 → 5beta-cholestane-3alpha,7alpha,12alpha,27-tetraol + H2O + NADP+  (mitochondria)
   Genes: CYP2E1 or CYP27A1
   Evidence: PMID 9660774, 9660774, 9210654 Closed in the default model.

180. MAR01810, EC 1.14.13.67
   5beta-cholestan-3alpha,7alpha,12alpha-triol + H+ + NADPH + O2 → 5beta-cholestane-3alpha,7alpha,12alpha,25-tetrol + H2O + NADP+  (endoplasmic reticulum)
   Genes: CYP3A4
   Evidence: PMID 11454857, 9931427, 10706592

181. MAR01811, EC 1.14.13.15
   5beta-cholestane-3alpha,7alpha,12alpha,25-tetrol + H+ + NADPH + O2 → 5beta-cholestane-3alpha,7alpha,12alpha,24s,25-pentol + H2O + NADP+  (endoplasmic reticulum)
   Genes: CYP27A1
   Evidence: PMID 11454857

182. MAR01813, EC 1.1.1.-
   3alpha,7alpha,12alpha,25-tetrahydroxy-5beta-cholestane-24-one + H+ + NADPH ⇌ 5beta-cholestane-3alpha,7alpha,12alpha,24s,25-pentol + NADP+  (endoplasmic reticulum)
   Genes: HSD17B14 or HSD3B7 or DHRS2 or HTATIP2 or RDH10 or MDH1B or RDH12 or CBR4 or CTBP1 or RDH13 or BDH2 or HSD11B1L or SDR9C7 or SDR16C5 or HSD11B2 or SDR42E2 or SDR42E1 or WWOX or AKR1C1 or ADH5 or AKR1B10 or HSD17B11 or AKR1C4 or HSD17B8 or AKR1B15 or RDH14
   Evidence: PMID 9931427, 10706592

183. MAR01831, EC 1.14.13.17
   cholate + H2O + NADP+ → 3alpha,12alpha-dihydroxy-5beta-cholanate + H+ + NADPH + O2  (endoplasmic reticulum)
   Genes: CYP7A1
   Evidence: PMID 12393855, 11344576 Closed in the default model.

184. MAR01833, EC 6.2.1.7
   3alpha,12alpha-dihydroxy-5beta-cholanate + ATP + CoA → AMP + deoxycholoyl-CoA + PPi  (endoplasmic reticulum)
   Genes: SLC27A5 or SLC27A2
   Evidence: PMID 6639941 Closed in the default model.

185. UDP-Glucuronosyltransferase (UGT) ER (deoxycholic acid), EC 2.4.1.17
   3alpha,12alpha-dihydroxy-5beta-cholanate + UDP-glucuronate → UDP + Deoxycholic acid-24glucuronide, CDA-24G  (endoplasmic reticulum)
   Genes: UGT2B7 or UGT2A1
   Evidence: PMID 23756265, 21995321 Closed in the default model.

186. UDP-Glucuronosyltransferase (UGT) ER (deoxycholic acid), EC 2.4.1.17
   3alpha,12alpha-dihydroxy-5beta-cholanate + UDP-glucuronate → UDP + Deoxycholic acid-3glucuronide, CDA-3G  (endoplasmic reticulum)
   Genes: UGT2B7 or UGT2A1
   Evidence: PMID 23756265, 21995321 Closed in the default model.

187. MAR01840, EC 1.14.13.95
   H+ + lithocholate + NADPH + O2 → 3alpha,12alpha-dihydroxy-5beta-cholanate + H2O + NADP+  (endoplasmic reticulum)
   Genes: CYP8B1
   Evidence: PMID 11980911 Closed in the default model.

188. MAR01842, EC 6.2.1.-, 2.3.1.65
   AMP + H+ + PPi + taurolithocholate → ATP + lithocholate + taurine  (peroxisome)
   Genes: BAAT
   Evidence: PMID 11980911, 11980911 Closed in the default model.

189. MAR01846, EC 2.8.2.14
   glycolithocholate + PAPS → H+ + PAP + sulfoglycolithocholate  (cytosol)
   Genes: SULT2A1

190. MAR03908, EC 1.13.11.20
   cysteine + O2 → 3-sulfinoalanine + 2 H+  (cytosol)
   Genes: CDO1
   Evidence: PMID 7524679

191. MAR03910, EC 4.1.1.15, 4.1.1.29
   3-sulfinoalanine + 2 H+ → CO2 + hypotaurine  (cytosol)
   Genes: GAD1 or GAD2 or CSAD
   Evidence: PMID 1516767, 6128735, 6956856 Closed in the default model.

192. MAR08063
   2 3-sulfinoalanine + 2 H+ + O2 → 2 L-cysteate  (cytosol) Closed in the default model.

193. MAR08065, EC 4.1.1.15, 4.1.1.29
   H+ + L-cysteate → CO2 + taurine  (cytosol)
   Genes: GAD1 or GAD2 or CSAD Closed in the default model.

194. MAR04679, EC 1.13.11.19
   cysteamine + O2 → H+ + hypotaurine  (cytosol)
   Genes: ADO
   Evidence: PMID 17153586, 17581819, 3657558

195. MAR08064
   2 3-sulfinoalanine + 2 H+ + O2 → 2 L-cysteate  (mitochondria)

196. Cytochrome P450, Family 46, Subfamily A, Polypeptide 1
   cholesterol + H+ + NADPH + O2 → H2O + NADP+ + 24-hydroxycholesterol  (endoplasmic reticulum)
   Genes: CYP46A1 Closed in the default model.

197. Oxysterol 7-Alpha-Hydroxylase, EC 1.14.13.15
   H+ + NADPH + O2 + 24-hydroxycholesterol → H2O + NADP+ + cholest-5-ene-3beta,7alpha,24(S)-triol  (endoplasmic reticulum)
   Genes: CYP39A1 Closed in the default model.

198. 3Alpha-Hydroxysteroid 3-Dehydrogenase (Si-Specific), EC 1.1.1.50
   5beta-cholestane-3alpha,7alpha-diol + 2 NADP+ → 2 H+ + 2 NADPH + 7alpha-hydroxycholest-4-en-3-one  (mitochondria)
   Evidence: PMID 11454857 Closed in the default model.

199. Formation of 7-Ketolithocholate
   H+ + NADPH + O2 + Chenodeoxycholate → 2 H2O + NADP+ + 7-Ketolithocholate  (cytosol)
   Evidence: PMID 11344576, 6631218

200. Formation of Ursodeoxycholate
   H+ + NADPH + 7-Ketolithocholate → NADP+ + ursodeoxycholate  (cytosol)
   Evidence: PMID 11344576, 6631218

201. Formation of Ursodeoxycholyl Coa
   ATP + CoA + ursodeoxycholate → AMP + PPi + Ursodeoxycholyl Coenzyme A  (cytosol)
   Evidence: PMID 11344576, 6631218

202. Ursodeoxycholic acid sulfotransferase, EC 2.8.2.14
   PAPS + ursodeoxycholate → H+ + PAP + Ursodeoxycholic acid 3-sulfate  (cytosol)
   Genes: SULT2A1
   Evidence: PMID 16949895, 19131563, 25210150

203. MAR10128
   ATP + CoA + ursodeoxycholate → AMP + PPi + ursodeoxycholoyl-CoA  (cytosol) Closed in the default model.

204. MAR10129
   H2O + ursodeoxycholoyl-CoA → CoA + H+ + ursodeoxycholate  (cytosol) Closed in the default model.

205. 3-dehydro-chenodehydroxycholic acid formation, EC 1.14.13.97
   H+ + NADPH + O2 + Chenodeoxycholate → 2 H2O + NADP+ + 3-Dehydrochenodeoxychollyc acid; 7oxo-3alpha-hydroxy-5beta-cholan-24-oic acid  (cytosol)
   Genes: CYP3A4
   Evidence: PMID 15708356, 17263554 Closed in the default model.

206. UDP-Glucuronosyltransferase (UGT) (cholic acid), EC 2.4.1.17
   cholate + UDP-glucuronate → UDP + Cholic acid-24glucuronide, CA-24G  (endoplasmic reticulum)
   Genes: UGT2A1
   Evidence: PMID 10529008, 8244999, 21995321, 23756265 Closed in the default model.

207. UDP-Glucuronosyltransferase (UGT) cytosolic (chenodeoxycholic acid), EC 2.4.1.17
   UDP-glucuronate + Chenodeoxycholate → UDP + Chenodeoxycholic acid-24glucuronide, CDCA-24G  (cytosol)
   Genes: UGT2A3 or UGT2A1 or UGT1A3
   Evidence: PMID 17058234, 23756265, 25210150 Closed in the default model.

208. UDP-Glucuronosyltransferase (UGT) (chenodeoxycholic acid), EC 2.4.1.17
   UDP-glucuronate + Chenodeoxycholate → UDP + Chenodeoxycholic acid-24glucuronide, CDCA-24G  (endoplasmic reticulum)
   Genes: UGT2A3 or UGT2A1 or UGT1A3
   Evidence: PMID 17058234, 23756265, 25210150 Closed in the default model.

209. UDP-Glucuronosyltransferase (UGT) cytosolic (chenodeoxycholic acid), EC 2.4.1.17
   UDP-glucuronate + Chenodeoxycholate → UDP + Chenodeoxycholic acid-3glucuronide, CDCA-3G  (cytosol)
   Genes: UGT2A3 or UGT2B7 or UGT2A1
   Evidence: PMID 17058234, 23756265, 25210150, 16749861, 10529008 Closed in the default model.

210. UDP-Glucuronosyltransferase (UGT) ER (chenodeoxycholic acid), EC 2.4.1.17
   UDP-glucuronate + Chenodeoxycholate → UDP + Chenodeoxycholic acid-3glucuronide, CDCA-3G  (endoplasmic reticulum)
   Genes: UGT2A3 or UGT2B7 or UGT2A1
   Evidence: PMID 17058234, 23756265, 25210150, 16749861, 10529008 Closed in the default model.

211. Chenodeoxycholic acid 6alpha-hydroxylase, EC 1.14.13.97
   H+ + NADPH + O2 + Chenodeoxycholate → H2O + NADP+ + Hyocholic acid; gamma-Muricholate  (cytosol)
   Genes: CYP3A4
   Evidence: PMID 10216279, 17263554 Closed in the default model.

212. UDP-Glucuronosyltransferase (UGT) cytosolic (hyocholic acid), EC 2.4.1.17
   UDP-glucuronate + Hyocholic acid; gamma-Muricholate → UDP + Hyocholic acid-24glucuronide, HCA-24G  (cytosol)
   Genes: UGT2A3 or UGT2B7 or UGT2A1
   Evidence: PMID 10529008, 8244999, 21995321, 23756265 Closed in the default model.

213. UDP-Glucuronosyltransferase (UGT) cytosolic (hyocholic acid), EC 2.4.1.17
   UDP-glucuronate + Hyocholic acid; gamma-Muricholate → UDP + Hyocholic acid-6glucuronide, HCA-6G  (cytosol)
   Genes: UGT2B4 or UGT2B7
   Evidence: PMID 10529008, 8244999, 23756265 Closed in the default model.

214. UDP-Glucuronosyltransferase (UGT) (hyocholic acid), EC 2.4.1.17
   UDP-glucuronate + Hyocholic acid; gamma-Muricholate → UDP + Hyocholic acid-24glucuronide, HCA-24G  (endoplasmic reticulum)
   Genes: UGT2A3 or UGT2B7 or UGT2A1
   Evidence: PMID 10529008, 8244999, 21995321, 23756265 Closed in the default model.

215. UDP-Glucuronosyltransferase (UGT) ER (hyocholic acid), EC 2.4.1.17
   UDP-glucuronate + Hyocholic acid; gamma-Muricholate → UDP + Hyocholic acid-6glucuronide, HCA-6G  (endoplasmic reticulum)
   Genes: UGT2B4 or UGT2B7
   Evidence: PMID 10529008, 8244999, 23756265 Closed in the default model.

216. UDP-Glucuronosyltransferase (UGT) (hyodeoxycholic acid), EC 2.4.1.17
   UDP-glucuronate + hyodeoxycholate → H+ + UDP + Hyodeoxycholic acid-24glucuronide, HDCA-24G  (endoplasmic reticulum)
   Genes: UGT2A3 or UGT2A1 or UGT1A3
   Evidence: PMID 10529008, 8244999, 21995321, 23756265 Closed in the default model.

217. UDP-Glucuronosyltransferase (UGT) ER (hyodeoxycholic acid), EC 2.4.1.17
   UDP-glucuronate + hyodeoxycholate → H+ + UDP + Hyodeoxycholic acid-6glucuronide, HDCA-6G  (endoplasmic reticulum)
   Genes: UGT2A3 or UGT2B4 or UGT2B7 or UGT2A1
   Evidence: PMID 10529008, 8244999, 23756265 Closed in the default model.

218. UDP-Glucuronosyltransferase (UGT) ER (lithocholic acid), EC 2.4.1.17
   lithocholate + UDP-glucuronate → UDP + Lithocholic acid-24glucuronide, CDCA-24G  (endoplasmic reticulum)
   Genes: UGT2A3 or UGT2B7 or UGT2A1 or UGT1A3
   Evidence: PMID 17058234, 23756265, 25210150 Closed in the default model.

219. UDP-Glucuronosyltransferase (UGT) ER (lithocholic acid), EC 2.4.1.17
   lithocholate + UDP-glucuronate → UDP + Lithocholic acid-3glucuronide, CDCA-3G  (endoplasmic reticulum)
   Genes: UGT2A3 or UGT2B7 or UGT2A1
   Evidence: PMID 17058234, 23756265, 25210150, 16749861, 10529008, 21995321 Closed in the default model.

220. Taurodeoxycholic acid sulfotransferase, EC 2.8.2.14
   PAPS + taurodeoxycholate → H+ + PAP + Taurodeoxycholic acid 3-sulfate  (cytosol)
   Genes: SULT2A1
   Evidence: PMID 16949895, 19131563, 25210150 Closed in the default model.

221. MAR10080
   ATP + CoA + alpha-muricholic acid → AMP + PPi + alpha-muricholoyl-CoA  (cytosol)
   Evidence: PMID 17404808, 19498215 Closed in the default model.

222. MAR10092
   H2O + alpha-muricholoyl-CoA → CoA + H+ + alpha-muricholic acid  (cytosol)
   Evidence: PMID 12810727, 6884990 Closed in the default model.

223. MAR10094, EC 6.2.1.7
   ATP + CoA + beta-muricholic acid → AMP + PPi + beta-muricholoyl-CoA  (cytosol)
   Evidence: PMID 12810727, 6884990 Closed in the default model.

224. MAR10095
   H2O + beta-muricholoyl-CoA → CoA + H+ + beta-muricholic acid  (cytosol)
   Evidence: PMID 12810727, 6884990 Closed in the default model.

225. MAR10097, EC 6.2.1.7
   ATP + CoA + omega-muricholic acid → AMP + PPi + omega-muricholoyl-CoA  (cytosol)
   Evidence: PMID 12810727, 6884990 Closed in the default model.

226. MAR10098
   H2O + omega-muricholoyl-CoA → CoA + H+ + omega-muricholic acid  (cytosol)
   Evidence: PMID 12810727, 6884990 Closed in the default model.

227. MAR10105, EC 6.2.1.7
   ATP + CoA + hyocholic acid → AMP + PPi + hyocholoyl-CoA  (cytosol)
   Evidence: PMID 12810727, 6884990 Closed in the default model.

228. MAR10106
   H2O + hyocholoyl-CoA → CoA + H+ + hyocholic acid  (cytosol)
   Evidence: PMID 12810727, 6884990 Closed in the default model.

229. MAR10111, EC 6.2.1.7
   ATP + CoA + dehydrocholic acid → AMP + PPi + dehydrocholoyl-CoA  (cytosol)
   Evidence: PMID 12810727, 6884990 Closed in the default model.

230. MAR10112
   H2O + dehydrocholoyl-CoA → CoA + H+ + dehydrocholic acid  (cytosol)
   Evidence: PMID 12810727, 6884990 Closed in the default model.